P2_E7 (Mvgnu/glyclact): Reactions with no subsystem (part 1 of 2)
Organism: an organism or community that the file does not name
431 reactions and 18 genes.

1. Aryl alcohol dehydrogenase (AALDH)
   NADH + Phenylacetaldehyde <-> NAD+ + Phenylethyl alcohol  (cytosol)
   Genes: HLNFMLOO_02575

2. Aconitase I (ACONTa_1)
   Citrate <-> Cis-Aconitate + H2O  (cytosol)
   Genes: HLNFMLOO_00920

3. Aconitase II (ACONTb_1)
   Cis-Aconitate + H2O <-> Isocitrate  (cytosol)
   Genes: HLNFMLOO_00920

4. Phosphoadenylyl selenate reductase  thioredoxin (ADSELR)
   3'-Phosphoadenylylselenate + Reduced thioredoxin -> 2 H+ + Adenosine 3',5'-bisphosphate + Selenite + Oxidized thioredoxin  (cytosol)
   Genes: HLNFMLOO_02736 or HLNFMLOO_03890 or HLNFMLOO_04369

5. Anthranilate synthase (NH3) (ANSN)
   Chorismate + Ammonia -> Anthranilate + H2O + Pyruvate  (cytosol)
   Genes: HLNFMLOO_04827

6. Pyruvate acetaldehydetransferase (decarboxylating) (ACLSa_1)
   2 H+ + Pyruvate + Thiamine diphosphate -> 2-(alpha-Hydroxyethyl)thiamine diphosphate + CO2  (cytosol)
   Genes: HLNFMLOO_03857

7. 2-aceto-2-hydroxybutanoate synthase (ACHBS2)
   2-(alpha-Hydroxyethyl)thiamine diphosphate + 2-Oxobutanoate -> (S)-2-Aceto-2-hydroxybutanoate + H+ + Thiamine diphosphate  (cytosol)
   Genes: HLNFMLOO_03857

8. Biomass reaction (Growth)
   0.000223 10-Formyltetrahydrofolate + 0.513689 L-Alanine + 0.000223 S-Adenosyl-L-methionine + 0.295792 L-Arginine + 0.241055 L-Asparagine + 0.241055 L-Aspartate + 54.1248 ATP + 0.005205 Calcium + 0.005205 Chloride + 0.000576 CoA + 0.0001 Co2+ + 0.133508 CTP + 0.000709 Copper + 0.09158 L-Cysteine + 0.026166 DATP + 0.027017 DCTP + 0.027017 DGTP + 0.026166 DTTP + 0.000223 FAD + 0.006715 Fe2+ + 0.007808 Iron (Fe3+) + 0.26316 L-Glutamine + 0.26316 L-Glutamate + 0.612638 Glycine + 0.215096 GTP + 48.6015 H2O + 0.094738 L-Histidine + 0.290529 L-Isoleucine + 0.195193 Potassium + 0.450531 L-Leucine + 0.343161 L-Lysine + 0.153686 L-Methionine + 0.008675 Magnesium + 0.000223 5,10-Methylenetetrahydrofolate + 0.000691 Manganese + 0.0001 Menaquinol 8 + 0.001831 NAD+ + 0.000447 NADP+ + 0.185265 L-Phenylalanine + 0.221055 L-Proline + 0.000223 Pyridoxal 5'-phosphate + 0.000223 Riboflavin C17H20N4O6 + 0.215792 L-Serine + 0.004338 Sulfate + 0.000223 5,6,7,8-Tetrahydrofolate + 0.000223 Thiamine diphosphate + 0.253687 L-Threonine + 0.056843 L-Tryptophan + 0.137896 L-Tyrosine + 0.1 Undecaprenyl-diphospho-N-acetylmuramoyl-(N-acetylglucosamine)-L-ala-D-glu-meso-2,6-diaminopimeloyl-D-ala-D-ala + 0.144104 UTP + 0.423162 L-Valine + 0.000341 Zinc -> 53.95 ADP + 53.95 H+ + 53.9457 Phosphate + 0.773903 Diphosphate  (cytosol)

9. Acetolactate synthase (ACLSb_1)
   2-(alpha-Hydroxyethyl)thiamine diphosphate + Pyruvate -> (S)-2-Acetolactate + H+ + Thiamine diphosphate  (cytosol)
   Genes: HLNFMLOO_03857

10. L-asparaginase (ASNN_1)
   L-Asparagine + H2O -> L-Aspartate + H+ + Ammonia  (cytosol)
   Genes: HLNFMLOO_01667

11. Catalase  periplasm (CATpp)
   2 Hydrogen peroxide -> 2 H2O + O2  (periplasm)
   Genes: HLNFMLOO_00933

12. CTP synthase (NH3) (CTPS1_2)
   ATP + Ammonia + UTP -> ADP + CTP + H+ + Phosphate  (cytosol)
   Genes: HLNFMLOO_00422

13. Dihydromonapterin reductase (DHMPTRx)
   Dihydromonapterin + H+ + NADH -> NAD+ + Tetrahydromonapterin  (cytosol)
   Genes: HLNFMLOO_04815

14. Fumarate reductase NADH (FRDx)
   Fumarate + H+ + NADH -> NAD+ + Succinate  (cytosol)
   Genes: HLNFMLOO_03894

15. Glutamine synthetase (GLNS_1)
   ATP + L-Glutamate + Ammonia -> ADP + L-Glutamine + Phosphate  (cytosol)
   Genes: HLNFMLOO_03068

16. Glutaredoxin reductase (GRXR), EC 1.8.4.2
   Glutaredoxin (oxidized) + 2 Reduced glutathione -> Glutaredoxin (reduced) + Oxidized glutathione  (cytosol)

17. 2--hydroxyphenylacetate hydroxylase (HPHACA)
   2-Hydroxyphenylacetate + H+ + NADH + O2 -> H2O + Homogentisate + NAD+  (cytosol)

18. Naphthoate synthase a (NPHSa)
   H+ + O-Succinylbenzoyl-CoA -> 1,4-Dihydroxy-2-naphthoyl-CoA + H2O  (cytosol)
   Genes: HLNFMLOO_02958

19. Naphthoate synthase b (NPHSb)
   1,4-Dihydroxy-2-naphthoyl-CoA + H2O -> CoA + 1,4-Dihydroxy-2-naphthoate + H+  (cytosol)

20. Pyrodoxine-5-phosphate synthase a (PDX5PSa)
   NAD+ + O-Phospho-4-hydroxy-L-threonine -> 2-Amino-3-oxo-4-phosphonooxybutyrate + H+ + NADH  (cytosol)

21. Pyrodoxine-5-phosphate synthase b (PDX5PSb)
   2-Amino-3-oxo-4-phosphonooxybutyrate + H+ -> 3-Amino-2-oxopropyl phosphate + CO2  (cytosol)

22. Pyrodoxine-5-phosphate synthase c (PDX5PSc)
   3-Amino-2-oxopropyl phosphate + 1-deoxy-D-xylulose 5-phosphate <-> 2 H2O + H+ + Pyridoxine 5'-phosphate + Phosphate  (cytosol)
   Genes: HLNFMLOO_01817

23. Phosphonate hydrogenase (periplasm) (PPTHpp)
   H2O + Phosphonate -> Hydrogen + Phosphate  (periplasm)

24. Tryptophan synthase (TRPS3_1)
   C'-(3-Indolyl)-glycerol 3-phosphate -> Glyceraldehyde 3-phosphate + Indole  (cytosol)
   Genes: HLNFMLOO_04821

25. Tryptophan synthase (TRPS2_1)
   Indole + L-Serine <-> H2O + L-Tryptophan  (cytosol)
   Genes: HLNFMLOO_04821

26. Urease (UREA_1)
   H2O + Urea -> CO2 + 2 Ammonia  (cytosol)
   Genes: HLNFMLOO_01894 and HLNFMLOO_01896

27. 1,3-Propanediol exchange (EX_13ppd_e)
   1,3-Propanediol <->  (extracellular space)

28. 1,4-alpha-D-glucan exchange (EX_14glucan_e), EC 2.4.1.161
   1,4-alpha-D-glucan <->  (extracellular space)

29. 1,5-Diaminopentane exchange (EX_15dap_e)
   1,5-Diaminopentane <->  (extracellular space)

30. 2',3'-Cyclic AMP exchange (EX_23camp_e)
   2',3'-Cyclic AMP <->  (extracellular space)

31. 2',3'-Cyclic CMP exchange (EX_23ccmp_e)
   2',3'-Cyclic CMP <->  (extracellular space)

32. 2',3'-Cyclic GMP exchange (EX_23cgmp_e)
   2',3'-Cyclic GMP <->  (extracellular space)

33. 2',3'-Cyclic UMP exchange (EX_23cump_e)
   2',3'-Cyclic UMP <->  (extracellular space)

34. 2,3-diaminopropionate exchange (EX_23dappa_e)
   2,3-diaminopropionate <->  (extracellular space)

35. 2 5 diketo D gluconate exchange (EX_25dkglcn_e)
   2,5-diketo-D-gluconate <->  (extracellular space)

36. Meso-2,6-Diaminoheptanedioate exchange (EX_26dap__M_e)
   Meso-2,6-Diaminoheptanedioate <->  (extracellular space)

37. EX_2ameph_e
   2-Aminoethylphosphonate <->  (extracellular space)

38. 2-Dehydro-3-deoxy-D-gluconate exchange (EX_2ddglcn_e)
   2-Dehydro-3-deoxy-D-gluconate <->  (extracellular space)

39. N  2 methyl 3 5 dinitrophenyl  4 methyl 3 5 dinitroaniline exchange (EX_2m35mdntha_e)
   N 2 methyl 3 5 dinitrophenyl 4 methyl 3 5 dinitroaniline <->  (extracellular space)

40. 2-Oxobutanoate exchange (EX_2obut_e)
   2-Oxobutanoate <->  (extracellular space)

41. D Glycerate 2 phosphate exchange (EX_2pg_e)
   D-Glycerate 2-phosphate <->  (extracellular space)

42. 2 Phosphoglycolate exchange (EX_2pglyc_e)
   2-Phosphoglycolate <->  (extracellular space)

43. EX 34dhbz LPAREN e RPAREN (EX_34dhbz_e)
   3,4-Dihydroxybenzoate <->  (extracellular space)

44. 3,4-Dihydroxyphenylacetaldehyde exchange (EX_34dhpac_e)
   3,4-Dihydroxyphenylacetaldehyde <->  (extracellular space)

45. N N bis 3 5 dinitrotolyl  amine exchange (EX_35dnta_e)
   N N bis 3 5 dinitrotolyl amine <->  (extracellular space)

46. 3'-AMP exchange (EX_3amp_e)
   3 AMP <->  (extracellular space)

47. 3'-cmp exchange (EX_3cmp_e)
   3 CMP <->  (extracellular space)

48. 3'-GMP exchange (EX_3gmp_e)
   Guanosine 3 phosphate <->  (extracellular space)

49. 3-hydroxycinnamic acid exchange (EX_3hcinnm_e)
   3-hydroxycinnamic acid <->  (extracellular space)

50. 3 hydroxy phenylacetic acid exhcnage (EX_3hoxpac_e)
   3 Hydroxyphenylacetic acid C8H8O3 <->  (extracellular space)

51. 3-(3-hydroxy-phenyl)propionate exchange (EX_3hpppn_e)
   3-(3-hydroxy-phenyl)propionate <->  (extracellular space)

52. 3-Methylbutanoic acid exchange (EX_3mb_e)
   3-Methylbutanoic acid <->  (extracellular space)

53. EX 3oxoadp LPAREN e RPAREN (EX_3oxoadp_e)
   3-Oxoadipate <->  (extracellular space)

54. 3 Phospho D glycerate exchange (EX_3pg_e)
   3-Phospho-D-glycerate <->  (extracellular space)

55. 3'-UMP exchange (EX_3ump_e)
   3 UMP <->  (extracellular space)

56. 4-Aminobutanoate exchange (EX_4abut_e)
   4-Aminobutanoate <->  (extracellular space)

57. 4-Hydroxy-benzyl alcohol exchange (EX_4hba_e)
   4-Hydroxy-benzyl alcohol <->  (extracellular space)

58. 4-Hydroxybenzaldehyde exchange (EX_4hbald_e)
   4-Hydroxybenzaldehyde <->  (extracellular space)

59. EX 4hbz LPAREN e RPAREN (EX_4hbz_e)
   4-Hydroxybenzoate <->  (extracellular space)

60. 4-Hydroxyphenylacetaldehyde exchange (EX_4hoxpacd_e)
   4-Hydroxyphenylacetaldehyde <->  (extracellular space)

61. 4 hydroxyphenylacetate exchange (EX_4hphac_e)
   4-Hydroxyphenylacetate <->  (extracellular space)

62. Exchange reaction for hydroxy proline (EX_4hpro_LT_e)
   Trans 4 Hydroxy L proline <->  (extracellular space)

63. 4-Hydroxy-L-threonine Exchange (EX_4hthr_e)
   4-Hydroxy-L-threonine <->  (extracellular space)

64. 5-Dehydro-D-gluconate exchange (EX_5dglcn_e)
   5-Dehydro-D-gluconate <->  (extracellular space)

65. 5 Methylcytosine exchange (EX_5mcsn_e)
   5-Methylcytosine <->  (extracellular space)

66. EX_5mdru1p_e
   5-Methylthio-5-deoxy-D-ribulose 1-phosphate <->  (extracellular space)

67. 5-Methylthio-D-ribose exchange (EX_5mtr_e)
   5-Methylthio-D-ribose <->  (extracellular space)

68. 6 amino penicillanic acid exchange (EX_6apa_e)
   6 Aminopenicillanic acid <->  (extracellular space)

69. L-alanine-D-glutamate-meso-2,6-diaminoheptanedioate-D-alanine exchange (EX_LalaDgluMdapDala_e)
   L-alanine-D-glutamate-meso-2,6-diaminoheptanedioate-D-alanine <->  (extracellular space)

70. L-alanine-D-glutamate-meso-2,6-diaminoheptanedioate exchange (EX_LalaDgluMdap_e)
   L-alanine-D-glutamate-meso-2,6-diaminoheptanedioate <->  (extracellular space)

71. L-alanine-D-glutamate exchange (EX_LalaDglu_e)
   L-alanine-D-glutamate <->  (extracellular space)

72. L-alanine-L-glutamate exchange (EX_LalaLglu_e)
   L-alanine-L-glutamate <->  (extracellular space)

73. L-Cysteate exchange (EX_Lcyst_e)
   L-Cysteate <->  (extracellular space)

74. L Arabinitol exchange (EX_abt__L_e)
   L Arabinitol <->  (extracellular space)

75. L Arabinitol exchange (EX_abt_e)
   L Arabinitol <->  (extracellular space)

76. Acetate exchange (EX_ac_e)
   Acetate <->  (extracellular space)

77. Acetoacetate exchange (EX_acac_e)
   Acetoacetate <->  (extracellular space)

78. Acetaldehyde exchange (EX_acald_e)
   Acetaldehyde <->  (extracellular space)

79. N-Acetyl-D-galactosamine 1-phosphate exchange (EX_acgal1p_e)
   N-Acetyl-D-galactosamine 1-phosphate <->  (extracellular space)

80. N-Acetyl-D-galactosamine exchange (EX_acgal_e)
   N-Acetyl-D-galactosamine <->  (extracellular space)

81. N-Acetyl-D-glucosamine 1-phosphate exchange (EX_acgam1p_e)
   N-Acetyl-D-glucosamine 1-phosphate <->  (extracellular space)

82. N-Acetyl-D-glucosamine exchange (EX_acgam_e)
   N-Acetyl-D-glucosamine <->  (extracellular space)

83. N-Acetyl-D-mannosamine exchange (EX_acmana_e)
   N-Acetyl-D-mannosamine <->  (extracellular space)

84. N-Acetylneuraminate exchange (EX_acnam_e)
   N-Acetylneuraminate <->  (extracellular space)

85. Cisaconitate exchange (EX_acon_C_e)
   Cis-Aconitate <->  (extracellular space)

86. O-Acetyl-L-serine exchange (EX_acser_e)
   O-Acetyl-L-serine <->  (extracellular space)

87. EX actn R LPAREN e RPAREN (EX_actn__R_e)
   R Acetoin <->  (extracellular space)

88. EX ad LPAREN e RPAREN (EX_ad_e)
   Acetamide <->  (extracellular space)

89. Adenine exchange (EX_ade_e)
   Adenine <->  (extracellular space)

90. Agmatine exchange (EX_agm_e)
   Agmatine <->  (extracellular space)

91. 2-Oxoglutarate exchange (EX_akg_e)
   2-Oxoglutarate <->  (extracellular space)

92. Beta-Alanine exchange (EX_ala_B_e)
   Beta-Alanine <->  (extracellular space)

93. Ala L asp L exchange (EX_ala_L_asp__L_e)
   Ala L asp L <->  (extracellular space)

94. Ala L glu L exchange (EX_ala_L_glu__L_e)
   Ala L glu L <->  (extracellular space)

95. EX_ala_L_thr__L_e
   Ala-L-Thr-L <->  (extracellular space)

96. D-Alanine exchange (EX_ala__D_e)
   D-Alanine <->  (extracellular space)

97. L-Alanine exchange (EX_ala__L_e)
   L-Alanine <->  (extracellular space)

98. Ala-gln exchange (EX_ala_gln_e)
   Ala-Gln <->  (extracellular space)

99. Ala-His exchange (EX_ala_his_e)
   Ala-His <->  (extracellular space)

100. Ala-leu exchange (EX_ala_leu_e)
   Ala-Leu <->  (extracellular space)

101. D-Alanyl-D-alanine exchange (EX_alaala_e)
   D-Alanyl-D-alanine <->  (extracellular space)

102. L-alanylglycine exchange (EX_alagly_e)
   L-alanylglycine <->  (extracellular space)

103. L alaninylhistidine exchange (EX_alahis_e)
   L alaninylhistidine <->  (extracellular space)

104. L alaninylleucine exchange (EX_alaleu_e)
   L alaninylleucine <->  (extracellular space)

105. L alaninylthreonine exchange (EX_alathr_e)
   L alaninylthreonine <->  (extracellular space)

106. L alaninyltryptophan exchange (EX_alatrp_e)
   L alaninyltryptophan <->  (extracellular space)

107. D-Allose exchange (EX_all__D_e)
   D-Allose <->  (extracellular space)

108. Allantoin exchange (EX_alltn_e)
   Allantoin <->  (extracellular space)

109. AMP exchange (EX_amp_e)
   AMP <->  (extracellular space)

110. N-Acetyl-D-glucosamine(anhydrous)N-Acetylmuramic acid exchange (EX_anhgm_e)
   N-Acetyl-D-glucosamine(anhydrous)N-Acetylmuramic acid <->  (extracellular space)

111. D Arabinose exchange (EX_arab__D_e)
   D Arabinose <->  (extracellular space)

112. L-Arabinose exchange (EX_arab__L_e)
   L-Arabinose <->  (extracellular space)

113. L-Arginine exchange (EX_arg__L_e)
   L-Arginine <->  (extracellular space)

114. L-Ascorbate exchange (EX_ascb__L_e)
   L-Ascorbate <->  (extracellular space)

115. L-Asparagine exchange (EX_asn__L_e)
   L-Asparagine <->  (extracellular space)

116. Arsenite exchange (EX_aso3_e)
   Arsenite <->  (extracellular space)

117. Arsenate exchange (EX_aso4_e)
   Arsenate <->  (extracellular space)

118. L-Aspartate exchange (EX_asp__L_e)
   L-Aspartate <->  (extracellular space)

119. R R  2 3 Butanediol exchange (EX_btd_RR_e)
   R R 2 3 Butanediol <->  (extracellular space)

120. Biotin exchange (EX_btn_e)
   Biotin <->  (extracellular space)

121. Butanol exchange (EX_btoh_e)
   Butanol <->  (extracellular space)

122. Butyrate (n-C4:0) exchange (EX_but_e)
   Butyrate (n-C4:0) <->  (extracellular space)

123. Butanesulfonate exchange (EX_butso3_e)
   Butanesulfonate <->  (extracellular space)

124. Benzoate exchange (EX_bz_e)
   Benzoate <->  (extracellular space)

125. Benzaldehyde exchange (EX_bzal_e)
   Benzaldehyde <->  (extracellular space)

126. Benzyl alcohol exchange (EX_bzalc_e)
   Benzyl alcohol <->  (extracellular space)

127. Calcium exchange (EX_ca2_e), EC 3.6.3.8
   Calcium <->  (extracellular space)

128. Exchange reaction for carnosine (EX_carn_e)
   L-Carnosine <->  (extracellular space)

129. EX catechol LPAREN e RPAREN (EX_catechol_e)
   Catechol <->  (extracellular space)

130. Cellobiose exchange (EX_cellb_e)
   Cellobiose <->  (extracellular space)

131. Cys-Gly exchange (EX_cgly_e)
   Cys Gly <->  (extracellular space)

132. EX ch4s LPAREN e RPAREN (EX_ch4s_e)
   Methanethiol <->  (extracellular space)

133. Choline exchange (EX_chol_e)
   Choline <->  (extracellular space)

134. EX chols LPAREN e RPAREN (EX_chols_e)
   Choline sulfate <->  (extracellular space)

135. Cholesterol exchange (EX_chsterol_e)
   Chsterol c <->  (extracellular space)

136. Chitobiose exchange (EX_chtbs_e)
   N,N'-diacetylchitobiose <->  (extracellular space)

137. Citrate exchange (EX_cit_e)
   Citrate <->  (extracellular space)

138. Chloride exchange (EX_cl_e)
   Chloride <->  (extracellular space)

139. Carboxymycobactin T  R8 carbon  final carbon is carboxyl group  exchange (EX_cmcbtt_e)
   Carboxymycobactin T (R=8 carbon, final carbon is carboxyl group) <->  (extracellular space)

140. CMP exchange (EX_cmp_e)
   CMP <->  (extracellular space)

141. CO2 exchange (EX_co2_e)
   CO2 <->  (extracellular space)

142. Co2+ exchange (EX_cobalt2_e)
   Co2+ <->  (extracellular space)

143. EX confrl LPAREN e RPAREN (EX_confrl_e)
   Coniferol <->  (extracellular space)

144. L-Carnitine exchange (EX_crn_e)
   L-Carnitine <->  (extracellular space)

145. Cytosine exchange (EX_csn_e)
   Cytosine <->  (extracellular space)

146. Cu2+ exchange (EX_cu2_e)
   Copper <->  (extracellular space)

147. Cu+ exchange (EX_cu_e)
   Cu+ <->  (extracellular space)

148. Hydrogen cyanide exchange (EX_cyan_e)
   Hydrogen cyanide <->  (extracellular space)

149. D-Cysteine exchange (EX_cys__D_e)
   D-Cysteine <->  (extracellular space)

150. L-Cysteine exchange (EX_cys__L_e)
   L-Cysteine <->  (extracellular space)

151. Cytidine exchange (EX_cytd_e)
   Cytidine <->  (extracellular space)

152. EX_d23hb_e
   2,3-dihydroxybenzoate <->  (extracellular space)

153. DAMP exchange (EX_damp_e)
   DAMP <->  (extracellular space)

154. Decanoate (n-C10:0) exchange (EX_dca_e)
   Decanoate (n-C10:0) <->  (extracellular space)

155. DCMP exchange (EX_dcmp_e)
   DCMP <->  (extracellular space)

156. Dodecanoate (n-C12:0) exchange (EX_ddca_e)
   Dodecanoate (n-C12:0) <->  (extracellular space)

157. DGMP exchange (EX_dgmp_e)
   DGMP <->  (extracellular space)

158. Deoxyguanosine exchange (EX_dgsn_e)
   Deoxyguanosine <->  (extracellular space)

159. Dihydroxyacetone exchange (EX_dha_e)
   Dihydroxyacetone <->  (extracellular space)

160. DIMP exchange (EX_dimp_e)
   DIMP C10H12N4O7P <->  (extracellular space)

161. Deoxyinosine exchange (EX_din_e)
   Deoxyinosine <->  (extracellular space)

162. Dimethyl sulfide exchange (EX_dms_e)
   Dimethyl sulfide <->  (extracellular space)

163. Dimethyl sulfoxide exchange (EX_dmso_e)
   Dimethyl sulfoxide <->  (extracellular space)

164. Dopamine exchange (EX_dopa_e)
   Dopamine <->  (extracellular space)

165. Deoxy D Ribose exchange (EX_drib_e)
   Deoxyribose <->  (extracellular space)

166. DTMP exchange (EX_dtmp_e)
   DTMP <->  (extracellular space)

167. DUMP exchange (EX_dump_e)
   DUMP <->  (extracellular space)

168. Enterochelin exchange (EX_enter_e)
   Enterochelin <->  (extracellular space)

169. Ethanolamine exchange (EX_etha_e)
   Ethanolamine <->  (extracellular space)

170. Ethanesulfonate exchange (EX_ethso3_e)
   Ethanesulfonate <->  (extracellular space)

171. Ethanol exchange (EX_etoh_e)
   Ethanol <->  (extracellular space)

172. D-fructose 6-phosphate exchange (EX_f6p_e)
   D-Fructose 6-phosphate <->  (extracellular space)

173. Exchange of Flavin adenine dinucleotide oxidized (EX_fad_e)
   FAD <->  (extracellular space)

174. Formaldehyde exchange (EX_fald_e)
   Formaldehyde <->  (extracellular space)

175. Fe2+ exchange (EX_fe2_e)
   Fe2+ <->  (extracellular space)

176. Fe3+ exchange (EX_fe3_e)
   Iron (Fe3+) <->  (extracellular space)

177. Fe(III)dicitrate exchange (EX_fe3dcit_e)
   Fe(III)dicitrate <->  (extracellular space)

178. 2-3-dihydroxybenzoylserine trimer-Fe-III Exchange (EX_fe3dhbzs3_e)
   2-3-dihydroxybenzoylserine trimer-Fe-III <->  (extracellular space)

179. Ferrypyoverdine  P putida KT2440 specific  exchange (EX_fe3pyovd_kt_e)
   Ferrypyoverdine P putida KT2440 specific <->  (extracellular space)

180. Fe-enterobactin exchange (EX_feenter_e)
   Fe-enterobactin <->  (extracellular space)

181. EX fer LPAREN e RPAREN (EX_fer_e)
   Ferulate <->  (extracellular space)

182. FMN exchange (EX_fmn_e)
   FMN C17H19N4O9P <->  (extracellular space)

183. EX fol LPAREN e RPAREN (EX_fol_e)
   Folate <->  (extracellular space)

184. Formate exchange (EX_for_e)
   Formate <->  (extracellular space)

185. Exchange of N-Formimidoyl-L-Glutamate (EX_forglu_e)
   N-Formimidoyl-L-glutamate <->  (extracellular space)

186. D-Fructose exchange (EX_fru_e)
   D-Fructose <->  (extracellular space)

187. Fructoselysine exchange (EX_frulys_e)
   Fructoselysine <->  (extracellular space)

188. D-Fructuronate exchange (EX_fruur_e)
   D-Fructuronate <->  (extracellular space)

189. L-Fucose exchange (EX_fuc__L_e)
   L-Fucose <->  (extracellular space)

190. Fumarate exchange (EX_fum_e)
   Fumarate <->  (extracellular space)

191. D-Glucose 1-phosphate exchange (EX_g1p_e)
   D-Glucose 1-phosphate <->  (extracellular space)

192. Sn-Glycero-3-phosphocholine exchange (EX_g3pc_e)
   Sn-Glycero-3-phosphocholine <->  (extracellular space)

193. Sn-Glycero-3-phosphoethanolamine exchange (EX_g3pe_e)
   Sn-Glycero-3-phosphoethanolamine <->  (extracellular space)

194. Glycerophosphoglycerol exchange (EX_g3pg_e)
   Glycerophosphoglycerol <->  (extracellular space)

195. Sn-Glycero-3-phospho-1-inositol exchange (EX_g3pi_e)
   Sn-Glycero-3-phospho-1-inositol <->  (extracellular space)